Organism: Helicobacter pullorum MIT 98-5489
Category: Metabolite Pathway / Metabolic
Propagated by homology from SMP0653510

## Description
The metabolism of 1-Acyl-sn-glycero-3-phosphoethanolamine compounds represents a tightly coordinated sequence of biosynthetic and degradative processes that connect lipid metabolism with central carbon pathways such as glycolysis. The pathway typically begins with the formation of glycerol 3-phosphate, generated through the NADPH-dependent reduction of dihydroxyacetone phosphate (DHAP) by glycerol-3-phosphate dehydrogenase, linking the lipid pathway to glycolytic intermediates. This glycerol 3-phosphate then serves as a foundational scaffold for phospholipid biosynthesis. In the first acylation step, glycerol-3-phosphate acyltransferase transfers an acyl group from a corresponding acyl-CoA (such as lauroyl-, myristoyl-, or palmitoyl-CoA) to the sn-1 position, producing a lysophosphatidic acid (LysoPA) species. A second acyl chain, typically unsaturated, is added at the sn-2 position by 1-acylglycerol-3-phosphate O-acyltransferase, forming a fully acylated phosphatidic acid (PA). This PA is then activated by CDP-diglyceride synthetase using cytidine triphosphate (CTP) to yield CDP-diacylglycerol (CDP-DG), a key intermediate in the biosynthesis of phospholipids. Through the action of phosphatidylserine synthase, L-serine is incorporated to form phosphatidylserine (PS), which is subsequently decarboxylated by phosphatidylserine decarboxylase to produce phosphatidylethanolamine (PE). This PE can then undergo N-acylation of its ethanolamine headgroup, catalyzed by phospholipase A1, which transfers an additional acyl group (often saturated) from an acyl-CoA to form 1-Acyl-sn-glycero-3-phosphoethanolamine (N-acyl-PE). At this point, the N-acyl-PE molecule may function as a membrane-associated signaling or structural lipid. However, it can also be routed back into central metabolism. Glycerophosphoryl diester phosphodiesterase hydrolyzes the compound to yield 1-acyl-sn-glycerol 3-phosphate, ethanolamine, and a proton. The liberated ethanolamine is further catabolized by ethanolamine ammonia-lyase, which converts it into acetaldehyde and ammonia. Acetaldehyde is then oxidized by acetaldehyde dehydrogenase in the presence of NAD⁺ and Coenzyme A to form acetyl-CoA, a core metabolic intermediate that feeds directly into the TCA cycle or glycolysis via the acetyl-CoA.

Pathway: 1-Acyl-sn-glycero-3-phosphoglycerol (N-C18:1) metabolism (SMP0696898)